One subsystem of GCA_023347275.1 (dienerlab/2026_strain_course), a genome-scale metabolic model of an organism or community that the file does not name: 6 reactions and 4 genes.

- H+ + meso-2,6-Diaminopimelate -> CO2 + L-Lysine in the cytosol. meso-2,6-diaminoheptanedioate carboxy-lyase (L-lysine-forming) (EC 4.1.1.20), no gene assigned. KEGG R00451; MetaNetX MNXR97141.
- ATP + L-Aspartate <-> ADP + 4-Phospho-L-aspartate in the cytosol. ATP:L-aspartate 4-phosphotransferase (EC 2.7.2.4), encoded by CP094468_1_1370. KEGG R00480; MetaNetX MNXR96085.
- Phosphate + NADP + L-Aspartate4-semialdehyde <-> H+ + NADPH + 4-Phospho-L-aspartate in the cytosol. L-Aspartate-4-semialdehyde:NADP+ oxidoreductase (phosphorylating) (EC 1.2.1.11), encoded by CP094468_1_1224. KEGG R02291; MetaNetX MNXR96039.
- Pyruvate + L-Aspartate4-semialdehyde -> H2O + H+ + (2S,4S)-4-Hydroxy-2,3,4,5-tetrahydrodipicolinate in the cytosol. L-Aspartate-4-semialdehyde hydro-lyase (adding pyruvate and cyclizing) (EC 4.3.3.7), encoded by CP094468_1_1225.
- H+ + NADH + (2S,4S)-4-Hydroxy-2,3,4,5-tetrahydrodipicolinate -> H2O + NAD + tetrahydrodipicolinate in the cytosol. 2,3,4,5-Tetrahydrodipicolinate:NAD+ oxidoreductase (EC 1.17.1.8), encoded by CP094468_1_1226.
- H+ + NADPH + (2S,4S)-4-Hydroxy-2,3,4,5-tetrahydrodipicolinate -> H2O + NADP + tetrahydrodipicolinate in the cytosol. 2,3,4,5-Tetrahydrodipicolinate:NADP+ oxidoreductase (EC 1.17.1.8), encoded by CP094468_1_1226.

Genes: CP094468_1_1370, CP094468_1_1224, CP094468_1_1225, CP094468_1_1226

Subsystem: L-lysine biosynthesis III